One subsystem of output (mishakula-group/BioEMMA_article), a genome-scale metabolic model of an organism or community that the file does not name: 3 reactions and 5 genes.

reaction | equation | compartment | EC | gene rule | PMID
4-Hydroxy-L-glutamate:2-oxoglutarate aminotransferase | 2-Oxoglutarate + 4-Hydroxy-L-glutamate <-> L-Glutamate + 4-Hydroxy-2-oxoglutarate | cytosol | 2.6.1.23 | GJPNBCKF_00969 or GJPNBCKF_01933 | -
L-erythro-4-Hydroxyglutamate:2-oxoglutarate aminotransferase | 2-Oxoglutarate + (2S,4R)-2-amino-4-hydroxypentanedioate <-> L-Glutamate + (2R)-2-hydroxy-4-oxopentanedioate | cytosol | 2.6.1.1 | GJPNBCKF_00475 or GJPNBCKF_00969 or GJPNBCKF_01743 or GJPNBCKF_01933 | -
D-4-Hydroxy-2-oxoglutarate glyoxylate-lyase | (2R)-2-hydroxy-4-oxopentanedioate <-> Pyruvate + Glyoxalate | cytosol | 4.1.2.55, 4.1.2.14 | GJPNBCKF_00139 | -

Genes: GJPNBCKF_00969, GJPNBCKF_01933, GJPNBCKF_00139, GJPNBCKF_00475, GJPNBCKF_01743

Subsystem: trans-4-hydroxy-L-proline degradation I